phaeogem Ectocarpus sp2 MALE: mevalonate pathway I
Organism: Ectocarpus
7 reactions and 27 genes.

1. (R)-Mevalonate:NADP+ oxidoreductase (CoA acylating)
   2 NADP+ + CoA + (R)-mevalonate <=> 2 H+ + 2 NADPH + (S)-3-hydroxy-3-methylglutaryl-CoA  (cytosol)
   Genes: (Ecto_sp2_M_contig1811_4797_1) or (Ecto_sp2_M_contig18387_4900_1) or (Ecto_sp2_M_contig296_8017_1) or (Ecto_sp2_M_contig12620_1911_1) or (Ecto_sp2_M_contig1135_1040_1) or (Ecto_sp2_M_contig31694_8463_1)

2. (S)-3-Hydroxy-3-methylglutaryl-CoA acetoacetyl-CoA-lyase
   acetoacetyl-CoA + H2O + acetyl-CoA <=> H+ + CoA + (S)-3-hydroxy-3-methylglutaryl-CoA  (cytosol)
   Genes: (Ecto_sp2_M_contig1036_295_1) or (Ecto_sp2_M_contig2796_7646_1) or (Ecto_sp2_M_contig509_11527_1)

3. Acetyl-CoA:acetyl-CoA C-acetyltransferase
   2 acetyl-CoA <=> acetoacetyl-CoA + CoA  (cytosol)
   Genes: (Ecto_sp2_M_contig1538_3548_1) or (Ecto_sp2_M_contig274_7527_1) or (Ecto_sp2_M_contig2741_7534_1) or (Ecto_sp2_M_contig2087_5766_1) or (Ecto_sp2_M_contig2928_7946_1) or (Ecto_sp2_M_contig2312_6459_1) or (Ecto_sp2_M_contig9513_16424_1) or (Ecto_sp2_M_contig704_14045_1)

4. ATP:(R)-mevalonate 5-phosphotransferase
   (R)-mevalonate + ATP <=> H+ + (R)-5-phosphomevalonate + ADP  (cytosol)
   Genes: (Ecto_sp2_M_contig5308_11844_1 and Ecto_sp2_M_contig11860_1405_1) or (Ecto_sp2_M_contig5308_11844_1) or (Ecto_sp2_M_contig11860_1405_1)

5. ATP:(R)-5-phosphomevalonate phosphotransferase
   (R)-5-phosphomevalonate + ATP <=> (R)-mevalonate diphosphate + ADP  (cytosol)
   Genes: Ecto_sp2_M_contig1125_975_1

6. ATP:(R)-5-diphosphomevalonate carboxy-lyase (dehydrating)
   (R)-mevalonate diphosphate + ATP => phosphate + 3-methylbut-3-en-1-yl diphosphate + CO2 + ADP  (cytosol)
   Genes: (Ecto_sp2_M_contig606_12857_1) or (Ecto_sp2_M_contig9520_16434_1) or (Ecto_sp2_M_contig1241_1774_1 and Ecto_sp2_M_contig9520_16434_1) or (Ecto_sp2_M_contig1241_1774_1) or (Ecto_sp2_M_contig1170_1291_1)

7. Isopentenyl-diphosphate delta3-delta2-isomerase
   3-methylbut-3-en-1-yl diphosphate <=> prenyl diphosphate  (cytosol)
   Genes: (Ecto_sp2_M_contig2561_7127_1) or (Ecto_sp2_M_contig6163_12982_1) or (Ecto_sp2_M_contig421_10252_1)

Genes: Ecto_sp2_M_contig1811_4797_1, Ecto_sp2_M_contig18387_4900_1, Ecto_sp2_M_contig296_8017_1, Ecto_sp2_M_contig12620_1911_1, Ecto_sp2_M_contig1135_1040_1, Ecto_sp2_M_contig31694_8463_1, Ecto_sp2_M_contig1538_3548_1, Ecto_sp2_M_contig274_7527_1, Ecto_sp2_M_contig2741_7534_1, Ecto_sp2_M_contig2087_5766_1, Ecto_sp2_M_contig2928_7946_1, Ecto_sp2_M_contig2312_6459_1, Ecto_sp2_M_contig9513_16424_1, Ecto_sp2_M_contig704_14045_1, Ecto_sp2_M_contig606_12857_1, Ecto_sp2_M_contig9520_16434_1, Ecto_sp2_M_contig1241_1774_1, Ecto_sp2_M_contig1170_1291_1, Ecto_sp2_M_contig1036_295_1, Ecto_sp2_M_contig2796_7646_1, Ecto_sp2_M_contig509_11527_1, Ecto_sp2_M_contig2561_7127_1, Ecto_sp2_M_contig6163_12982_1, Ecto_sp2_M_contig421_10252_1, Ecto_sp2_M_contig5308_11844_1, Ecto_sp2_M_contig11860_1405_1, Ecto_sp2_M_contig1125_975_1